Rectum.out.p_ctg.gfa.seq.fa.len.circular.fa.047 (ParkinsonLab/ChickenGIT_modeling): erythritol biosynthesis I
Organism: an organism or community that the file does not name
4 reactions and 1 gene.

1. Ethanol:NADP+ oxidoreductase, EC 1.1.1.2
   NADP + Ethanol <-> H+ + NADPH + Acetaldehyde  (cytosol)
   Genes: Rectum_out_p_ctg_gfa_seq_fa_len_circular_1580311_1581453
   KEGG R00746; MetaNetX MNXR95726

2. Glycerol:NADP+ oxidoreductase, EC 1.1.1.2
   NADP + Glycerol <-> H+ + NADPH + D-Glyceraldehyde  (cytosol)
   KEGG R01041; MetaNetX MNXR95711

3. indole-3-ethanol:NADP+ oxidoreductase, EC 1.1.1.2
   NADP + Tryptophol <-> H+ + NADPH + Indoleacetaldehyde  (cytosol)
   Genes: Rectum_out_p_ctg_gfa_seq_fa_len_circular_1580311_1581453
   KEGG R02680; MetaNetX MNXR107662

4. 6-Hydroxyhexanoate:NADP+ oxidoreductase, EC 1.1.1.2
   NADP + 6-Hydroxyhexanoate <-> H+ + NADPH + 6-Oxohexanoate  (cytosol)
   Genes: Rectum_out_p_ctg_gfa_seq_fa_len_circular_1580311_1581453
   KEGG R05231; MetaNetX MNXR109407